Fatty acid synthesis in Pseudomonas putida KT2440
Subsystem of simplified_wt_putida (SBGlab/PET2PHA), a genome-scale metabolic model of Pseudomonas putida KT2440. It holds 4 reactions and 2 genes.
The model file names no subsystems; reactions are grouped by the subsystem or pathway that their identifiers have in BiGG, VMH, KEGG or MetaCyc, so a group may be only a fragment of its pathway.

1. fatty acid CoA ligase tetradecanoate
   ATP + Coenzyme_A + tetradecanoate n C140 => AMP + Diphosphate + Tetradecanoyl CoA n C140CoA  (cytosol)
   Genes: PP_4549 or PP_4550

2. C160 fatty acid activation
   ATP + Coenzyme_A + Hexadecanoate n C160 => AMP + Diphosphate + Palmitoyl CoA n C160CoA  (cytosol)
   Genes: PP_4549 or PP_4550

3. C180 fatty acid activation
   ATP + Coenzyme_A + octadecanoate n C180 => AMP + Diphosphate + Stearoyl CoA n C180CoA  (cytosol)
   Genes: PP_4549 or PP_4550

4. C181 fatty acid activation
   ATP + Coenzyme_A + octadecenoate n C181 => AMP + Diphosphate + Octadecenoyl CoA n C181CoA  (cytosol)
   Genes: PP_4549 or PP_4550

Genes: PP_4549, PP_4550